One subsystem of eco_cell (igem2016-uoft-drylab/gol_FBA), a genome-scale metabolic model of Escherichia coli str. K-12 substr. MG1655: 15 reactions and 15 genes.

1. homoserine O-succinyltransferase, EC 2.3.1.46
   Succinyl-CoA + L-Homoserine => CoA + O-Succinyl-L-homoserine  (cytoplasm)
   Genes: metA

2. O-succinylhomoserine lyase (L-cysteine), EC 4.2.99.9
   O-Succinyl-L-homoserine + L-Cysteine => L-Cystathionine + H+ + Succinate  (cytoplasm)
   Genes: metB

3. cystathionine b-lyase, EC 4.4.1.8
   L-Cystathionine + H2O => Ammonium + L-Homocysteine + Pyruvate  (cytoplasm)
   Genes: malY or metC

4. homocysteine S-methyltransferase, EC 2.1.1.10
   S-Adenosyl-L-methionine + L-Homocysteine => S-Adenosyl-L-homocysteine + H+ + L-Methionine  (cytoplasm)
   Genes: mmuM

5. S-adenosylhomocysteine nucleosidase, EC 3.2.2.9
   S-Adenosyl-L-homocysteine + H2O => Adenine + S-Ribosyl-L-homocysteine  (cytoplasm)
   Genes: mtn

6. S-ribosylhomocysteine cleavage enzyme, EC 4.4.1.21
   S-Ribosyl-L-homocysteine => L-Homocysteine + 4,5-dihydroxy-2,3-pentanedione  (cytoplasm)
   Genes: luxS

7. 4,5-dihydroxy-2,3-pentanedione cyclization (spontaneous)
   4,5-dihydroxy-2,3-pentanedione => (2R,4S)-2-methyl-2,4-dihydroxydihydrofuran-3-one  (cytoplasm)
   Genes: none (spontaneous)

8. (2R,4S)-2-methyl-2,3,3,4-tetrahydroxytetrahydrofuran synthesis (spontaneous)
   (2R,4S)-2-methyl-2,4-dihydroxydihydrofuran-3-one + H2O => (2R,4S)-2-methyl-2,3,3,4-tetrahydroxytetrahydrofuran  (cytoplasm)
   Genes: none (spontaneous)

9. Homocysteine Methyltransferase, EC 2.1.1.10
   S-Methyl-L-methionine + L-Homocysteine => H+ + 2 L-Methionine  (cytoplasm)
   Genes: mmuM

10. methionine adenosyltransferase, EC 2.5.1.6
   H2O + L-Methionine + ATP => S-Adenosyl-L-methionine + Diphosphate + Phosphate  (cytoplasm)
   Genes: metK

11. methionine oxidation (spontaneous)
   L-Methionine + Hydrogen peroxide => H2O + L-Methionine Sulfoxide  (cytoplasm)
   Genes: none (spontaneous)

12. L-methionine-S-oxide reductase, EC 1.8.4.5
   Reduced thioredoxin + L-Methionine Sulfoxide => H2O + L-Methionine + Oxidized thioredoxin  (cytoplasm)
   Genes: (msrA and trxC) or (msrA and trxA) or (bisC and trxC) or (bisC and trxA)

13. methionine oxidation 2 (spontaneous)
   L-Methionine + Hydrogen peroxide => H2O + L-methionine-R-sulfoxide  (cytoplasm)
   Genes: none (spontaneous)

14. L-methionine-R-sulfoxide reductase, EC 1.8.4.14
   Reduced thioredoxin + L-methionine-R-sulfoxide => H2O + L-Methionine + Oxidized thioredoxin  (cytoplasm)
   Genes: (msrB and trxC) or (msrB and trxA)

15. methionine synthase, EC 2.1.1.13
   L-Homocysteine + 5-Methyltetrahydrofolate => 5,6,7,8-Tetrahydrofolate + H+ + L-Methionine  (cytoplasm)
   Genes: metH or metE

Genes: mtn, malY, metC, mmuM, metA, metK, metH, metE, msrA, trxC, trxA, bisC, msrB, luxS, metB

Subsystem: Methionine Metabolism